Cbuty.tcds.top4.gramPosN.cim8.manual (NoraBeier/cAAMsGEMs_of_SIHUMIx): Glycolysis / Gluconeogenesis
Organism: an organism or community that the file does not name
23 reactions and 34 genes.
The model file names no subsystems; reactions are grouped by the subsystem or pathway that their identifiers have in BiGG, VMH, KEGG or MetaCyc, so a group may be only a fragment of its pathway.

- D-Glycerate 2-phosphate <-> H2O + Phosphoenolpyruvate in the cytosol. Enolase (EC 4.2.1.11), encoded by lcl_CP040627_1_prot_QMW92876_1_3525. Rhea 10164, 10165; KEGG R00658; MetaNetX MNXR97932.
- ADP + H+ + Phosphoenolpyruvate -> ATP + Pyruvate in the cytosol. Pyruvate kinase (EC 2.7.1.40), encoded by lcl_CP040626_1_prot_QMW89639_1_235 or lcl_CP040626_1_prot_QMW91650_1_2334. Rhea 18157, 18158; KEGG R00200; MetaNetX MNXR103371.
- L-Lactate + NAD+ <-> H+ + NADH + Pyruvate in the cytosol. L-lactate dehydrogenase (EC 1.1.1.27), encoded by lcl_CP040626_1_prot_QMW89984_1_591 or lcl_CP040626_1_prot_QMW90292_1_914 or lcl_CP040626_1_prot_QMW90850_1_1493. Rhea 23444, 23445; KEGG R00703; MetaNetX MNXR101040.
- D-Glucose 1-phosphate + H2O -> D-Glucose + Phosphate in the cytosol. Glucose-1-phosphatase (EC 3.1.3.10), encoded by lcl_CP040626_1_prot_QMW91378_1_2054 or lcl_CP040626_1_prot_QMW91846_1_2539. Rhea 19933, 19934; KEGG R00304; MetaNetX MNXR99844.
- D-Glucose (glc__bD_c) <-> D-Glucose (glc__D_c) in the cytosol. Aldose 1-epimerase (glucose), encoded by lcl_CP040626_1_prot_QMW90064_1_675. MetaNetX MNXR138465.
- Alpha D-glucose <-> D-Glucose in the cytosol. GalMr_2, encoded by lcl_CP040626_1_prot_QMW92478_1_3192.
- ATP + D-Glucose -> ADP + D-Glucose 6-phosphate + H+ in the cytosol. Hexokinase (D-glucose:ATP) (EC 2.7.1.1, 2.7.1.2), encoded by lcl_CP040626_1_prot_QMW89801_1_403 or lcl_CP040626_1_prot_QMW89829_1_431 or lcl_CP040626_1_prot_QMW89934_1_538 or lcl_CP040626_1_prot_QMW90045_1_655 or lcl_CP040627_1_prot_QMW93169_1_3844. Rhea 17825, 17826; KEGG R00299; MetaNetX MNXR100612.
- D-Glucose 6-phosphate + H2O -> D-Glucose + Phosphate in the cytosol. Glucose-6-phosphate phosphatase (EC 3.1.3.58, 3.1.3.9), encoded by lcl_CP040626_1_prot_QMW91633_1_2317 or lcl_CP040627_1_prot_QMW93193_1_3868. Rhea 16689, 16690; KEGG R00303; MetaNetX MNXR99912.
- D-Glucose 6-phosphate <-> D-Fructose 6-phosphate in the cytosol. Glucose-6-phosphate isomerase (EC 5.3.1.9), encoded by lcl_CP040626_1_prot_QMW92416_1_3125. MetaNetX MNXR102535.
- ATP + D-Fructose 6-phosphate -> ADP + D-Fructose 1,6-bisphosphate + H+ in the cytosol. Phosphofructokinase (EC 2.7.1.11), encoded by lcl_CP040626_1_prot_QMW89638_1_234 or lcl_CP040626_1_prot_QMW90279_1_901 or lcl_CP040626_1_prot_QMW92175_1_2876. Rhea 16109, 16110; MetaNetX MNXR102507.
- D-Fructose 1,6-bisphosphate <-> Dihydroxyacetone phosphate + Glyceraldehyde 3-phosphate in the cytosol. Fructose-bisphosphate aldolase (EC 4.1.2.13), encoded by lcl_CP040626_1_prot_QMW91037_1_1685. Rhea 14729, 14730; KEGG R01068; MetaNetX MNXR99459.
- Dihydroxyacetone phosphate <-> Glyceraldehyde 3-phosphate in the cytosol. Triose-phosphate isomerase (EC 5.3.1.1), encoded by lcl_CP040626_1_prot_QMW92221_1_2923. Rhea 18585, 18586; KEGG R01015; MetaNetX MNXR104918.
- Glyceraldehyde 3-phosphate + NAD+ + Phosphate <-> 3-Phospho-D-glyceroyl phosphate + H+ + NADH in the cytosol. Glyceraldehyde-3-phosphate dehydrogenase (EC 1.2.1.12, 1.2.1.59), encoded by lcl_CP040626_1_prot_QMW92223_1_2925. Rhea 10300, 10301; KEGG R01061; MetaNetX MNXR100040.
- 3-Phospho-D-glyceroyl phosphate + H+ + NADPH -> Glyceraldehyde 3-phosphate + NADP+ + Phosphate in the cytosol. Glyceraldehyde-3-phosphate dehydrogenase (NAD(P)+) (phosphorylating) (EC 1.2.1.13, 1.2.1.59), encoded by lcl_CP040626_1_prot_QMW92223_1_2925. Rhea 10296, 10297; KEGG R01063; MetaNetX MNXR100041.
- 3-Phospho-D-glycerate + ATP <-> 3-Phospho-D-glyceroyl phosphate + ADP in the cytosol. Phosphoglycerate kinase (EC 2.7.2.3), encoded by lcl_CP040626_1_prot_QMW92222_1_2924. Rhea 14801, 14802; KEGG R01512; MetaNetX MNXR102538.
- D-Fructose 1,6-bisphosphate + H2O -> D-Fructose 6-phosphate + Phosphate in the cytosol. Fructose-bisphosphatase (EC 3.1.3.11), encoded by lcl_CP040626_1_prot_QMW89956_1_560 or lcl_CP040626_1_prot_QMW91846_1_2539 or lcl_CP040627_1_prot_QMW93128_1_3800. Rhea 11064, 11065; MetaNetX MNXR99465.
- Alpha-D-glucose 6 phosphate <-> D-Fructose 6-phosphate in the cytosol. Glucose-6-phosphateisomerase,glycosome, encoded by lcl_CP040626_1_prot_QMW92416_1_3125.
- ATP + D-Glucose 1-phosphate + H+ -> ADPglucose + Diphosphate in the cytosol. Glucose-1-phosphate adenylyltransferase (EC 2.7.7.27), encoded by lcl_CP040626_1_prot_QMW89571_1_165 or lcl_CP040626_1_prot_QMW89572_1_166. Rhea 12120, 12121; KEGG R00948; MetaNetX MNXR100243.
- ATP + Alpha D-glucose -> ADP + Alpha-D-glucose 6 phosphate + H+ in the cytosol. Glucokinase/hexokinase (glc-A), encoded by lcl_CP040626_1_prot_QMW89801_1_403 or lcl_CP040626_1_prot_QMW90045_1_655.
- D-Glucose 1-phosphate <-> Alpha-D-glucose 6 phosphate in the cytosol. Phosphoglucomutase (EC 5.4.2.2, 5.4.2.5), encoded by lcl_CP040626_1_prot_QMW90265_1_887. Rhea 23536, 23537; KEGG R00959; MetaNetX MNXR102528.
- D-Glycerate 2-phosphate <-> 3-Phospho-D-glycerate in the cytosol. Phosphoglycerate mutase (EC 5.4.2.1, 5.4.2.11, 5.4.2.12), encoded by lcl_CP040626_1_prot_QMW89504_1_97 or lcl_CP040626_1_prot_QMW91244_1_1912 or lcl_CP040626_1_prot_QMW92220_1_2922. Rhea 15901, 15902; KEGG R01518; MetaNetX MNXR102547.
- Glycogen C6H10O5 -> Branching glycogen in the cytosol. 1,4-alpha-glucan branching enzyme (glycogen -> bglycogen) (EC 2.4.1.18), encoded by lcl_CP040626_1_prot_QMW91580_1_2263. MetaNetX MNXR100155.
- Branching glycogen -> Glycogen C6H10O5 in the cytosol. Glycogen debranching enzyme (bglycogen -> glycogen) (EC 2.4.1.18), no gene assigned. MetaNetX MNXR100155.

Genes: lcl_CP040627_1_prot_QMW92876_1_3525, lcl_CP040626_1_prot_QMW91037_1_1685, lcl_CP040626_1_prot_QMW89956_1_560, lcl_CP040626_1_prot_QMW91846_1_2539, lcl_CP040627_1_prot_QMW93128_1_3800, lcl_CP040626_1_prot_QMW91378_1_2054, lcl_CP040626_1_prot_QMW91633_1_2317, lcl_CP040627_1_prot_QMW93193_1_3868, lcl_CP040626_1_prot_QMW90064_1_675, lcl_CP040626_1_prot_QMW92223_1_2925, lcl_CP040626_1_prot_QMW91580_1_2263, lcl_CP040626_1_prot_QMW89571_1_165, lcl_CP040626_1_prot_QMW89572_1_166, lcl_CP040626_1_prot_QMW89801_1_403, lcl_CP040626_1_prot_QMW90045_1_655, lcl_CP040626_1_prot_QMW92478_1_3192, lcl_CP040626_1_prot_QMW89829_1_431, lcl_CP040626_1_prot_QMW89934_1_538, lcl_CP040627_1_prot_QMW93169_1_3844, lcl_CP040626_1_prot_QMW89984_1_591, lcl_CP040626_1_prot_QMW90292_1_914, lcl_CP040626_1_prot_QMW90850_1_1493, lcl_CP040626_1_prot_QMW89638_1_234, lcl_CP040626_1_prot_QMW90279_1_901, lcl_CP040626_1_prot_QMW92175_1_2876, lcl_CP040626_1_prot_QMW90265_1_887, lcl_CP040626_1_prot_QMW92416_1_3125, lcl_CP040626_1_prot_QMW92222_1_2924, lcl_CP040626_1_prot_QMW89504_1_97, lcl_CP040626_1_prot_QMW91244_1_1912, lcl_CP040626_1_prot_QMW92220_1_2922, lcl_CP040626_1_prot_QMW89639_1_235, lcl_CP040626_1_prot_QMW91650_1_2334, lcl_CP040626_1_prot_QMW92221_1_2923